2702.333 (emmamglass/bacterialvaginosis_interactions): Glycine, serine and threonine metabolism
Organism: Gardnerella vaginalis
11 reactions and 12 genes.
The model file names no subsystems; reactions are grouped by the subsystem or pathway that their identifiers have in BiGG, VMH, KEGG or MetaCyc, so a group may be only a fragment of its pathway.
The model names genes by KEGG entries, such as bph:Bphy_6284. These are probably homologs, not this organism's own genes.

reaction | equation | compartment | EC | gene rule | PMID
rxn01142_c: Creatine amidinohydrolase | Creatine + H2O → Urea + Sarcosine | cytosol | 3.5.3.3 | bph:Bphy_6284 | -
rxn27933_c: Homoserine Dehydrogenase | NAD + L-Homoserine ⇌ NADH + H+ + L-Aspartate4-semialdehyde | cytosol | 1.1.1.3 | gva:HMPREF0424_1231 | -
rxn33374_c: Aspartate-Semialdehyde Dehydrogenase | NADPH + 4-Phospho-L-aspartate + H+ ⇌ NADP + Phosphate + L-Aspartate4-semialdehyde | cytosol | 1.2.1.11 | kci:CKCE_0405 or gva:HMPREF0424_0130 | -
rxn27932_c: Homoserine Dehydrogenase | NADP + L-Homoserine ⇌ NADPH + H+ + L-Aspartate4-semialdehyde | cytosol | 1.1.1.3 | gva:HMPREF0424_1231 | -
rxn30983_c: L-O-Phosphoserine phosphohydrolase | phosphoserine + H2O → Phosphate + L-Serine | cytosol | 3.1.3.3 | gva:HMPREF0424_0898 | -
rxn33994_c: Tryptophan Synthase | L-Serine + Indoleglycerol phosphate ⇌ H2O + L-Tryptophan + Glyceraldehyde3-phosphate | cytosol | 4.2.1.20 | gva:HMPREF0424_1349 | -
rxn32961_c: L-Serine Ammonia-Lyase | L-Serine → NH3 + Pyruvate | cytosol | 4.2.1.13, 4.3.1.17, 4.3.1.19 | gva:HMPREF0424_0569 | -
rxn38130_c: 5,10-Methylenetetrahydrofolate:glycine hydroxymethyltransferase | L-Serine + Tetrahydrofolate ⇌ H2O + Glycine + 5-10-Methylenetetrahydrofolate | cytosol | 2.1.2.1 | emt:CPZ25_004365 | -
rxn27724_c: Aspartate Kinase | ATP + L-Aspartate ⇌ ADP + 4-Phospho-L-aspartate | cytosol | 2.7.2.4 | blo:BL0493 or gvg:HMPREF0421_20042 | -
rxn38153_c: ATP:L-homoserine O-phosphotransferase | ATP + L-Homoserine → ADP + H+ + O-Phospho-L-homoserine | cytosol | 2.7.1.39 | gva:HMPREF0424_1230 | -
rxn31088_c: O-Phospho-L-homoserine phospho-lyase (adding water) | O-Phospho-L-homoserine + H2O → L-Threonine + Phosphate | cytosol | 4.2.3.1, 4.2.99.2 | gva:HMPREF0424_1019 | -